Glutathione metabolism in Streptococcus pyogenes STAB901
Subsystem of 1440772.3 (emmamglass/PATHGENN), a genome-scale metabolic model of Streptococcus pyogenes STAB901. It holds 4 reactions and 4 genes.
The model file names no subsystems; reactions are grouped by the subsystem or pathway that their identifiers have in BiGG, VMH, KEGG or MetaCyc, so a group may be only a fragment of its pathway.
The model names genes by KEGG entries, such as spj:MGAS2096_Spy1008. These are probably homologs, not this organism's own genes.

- R-S-Cysteinylglycine + H2O <=> R-S-Alanine + Glycine in the cytosol. Cytosol Aminopeptidase (EC 3.4.11.1, 3.4.11.2, 3.4.11.23), encoded by spj:MGAS2096_Spy1008 or spm:spyM18_1188.
- Cys-Gly + H2O <=> Glycine + L-Cysteine in the cytosol. L-cysteinylglycine dipeptidase (EC 3.4.11.1, 3.4.11.2, 3.4.11.23), encoded by spj:MGAS2096_Spy1008 or spm:spyM18_1188.
- H2O2 + 2 GSH => 2 H2O + Oxidized glutathione in the cytosol. GLUTATHIONE PEROXIDASE 6 (EC 1.11.1.9), encoded by spb:M28_Spy0482.
- NADPH + H+ + Oxidized glutathione <=> NADP + 2 GSH in the cytosol. Glutathione Reductase (Nadph) (EC 1.6.4.2, 1.8.1.7), encoded by spyo:STAB901_03405.